# DNA replication - Bifidobacterium adolescentis 22L
KEGG pathway badl03030
Organism: Bifidobacterium adolescentis 22L (Prokaryotes > Bacteria > Actinomycetota > Bifidobacterium)
The steps and any description are KEGG's general ones. This genome's genes are matched to them by orthology.
Class: Genetic Information Processing > Replication and repair

A complex network of interacting proteins and enzymes is required for DNA replication. Generally, DNA replication follows a multistep enzymatic pathway. At the DNA replication fork, a DNA helicase (DnaB or MCM complex) precedes the DNA synthetic machinery and unwinds the duplex parental DNA in cooperation with the SSB or RPA. On the leading strand, replication occurs continuously in a 5 to 3 direction, whereas on the lagging strand, DNA replication occurs discontinuously by synthesis and joining of short Okazaki fragments. In prokaryotes, the leading strand replication apparatus consists of a DNA polymerase (pol III core), a sliding clamp (beta), and a clamp loader (gamma delta complex). The DNA primase (DnaG) is needed to form RNA primers. Normally, during replication of the lagging-strand DNA template, an RNA primer is removed either by an RNase H or by the 5 to 3 exonuclease activity of DNA pol I, and the DNA ligase joins the Okazaki fragments. In eukaryotes, three DNA polymerases (alpha, delta, and epsilon) have been identified. DNA primase forms a permanent complex with DNA polymerase alpha. PCNA and RFC function as a clamp and a clamp loader. FEN 1 and RNase H1 remove the RNA from the Okazaki fragments and DNA ligase I joins the DNA.

Genes:
BADO_0631: DNA polymerase III, epsilon chain [K02342; EC 2.7.7.7]
BADO_1038: putative DNA polymerase III epsilon subunit [K02342; EC 2.7.7.7]
BADO_1188: DNA polymerase III subunit alpha [K02337; EC 2.7.7.7]
BADO_0147: DNA polymerase III subunits gamma and tau [K02343; EC 2.7.7.7]
BADO_0171: DNA polymerase III subunit delta [K02341; EC 2.7.7.7]
BADO_0916: DNA-directed DNA polymerase III delta subunit [K02340; EC 2.7.7.7]
BADO_0002: DNA polymerase III, beta subunit [K02338; EC 2.7.7.7]
BADO_0127: replicative DNA helicase [K02314; EC 5.6.2.3]
BADO_0510: DNA primase [K02316; EC 2.7.7.101]
BADO_0473: single-strand binding protein [K03111]
BADO_1267: single-stranded DNA-binding protein [K03111]
BADO_1536: single-stranded DNA-binding protein [K03111]
BADO_0368: ribonuclease H [K03469; EC 3.1.26.4]
BADO_0243: ribonuclease HII [K03470; EC 3.1.26.4]
BADO_0724: DNA polymerase I [K02335; EC 2.7.7.7]
BADO_1008: NAD-dependent DNA ligase [K01972; EC 6.5.1.2]
